One subsystem of The Consensus Genome-Scale Metabolic Model of Yeast (hongzhonglu/digital_cell_course), a genome-scale metabolic model of Saccharomyces cerevisiae S288C: 80 reactions and 10 genes.

- 4-diphospho-1D-myo-inositol pentakisphosphate + H2O → H+ + myo-inositol hexakisphosphate + phosphate in the cytoplasm. 4PP-IP5 depyrophosphorylation to IP6 (EC 2.7.4.21, 2.7.4.24, 3.6.1.52, 3.6.1.60), encoded by VIP1 or DDP1. PMID 17412958. model.S(601,56) curated (PR #222) | rxnDirection curated (PR #227)
- 5-diphospho-1D-myo-inositol pentakisphosphate + H2O → H+ + myo-inositol hexakisphosphate + phosphate in the cytoplasm. 5-diphosphoinositol-1,2,3,4,6-pentakisphosphate diphosphohydrolase (EC 3.6.1.52, 3.6.1.60), encoded by DDP1. PMID 10419486. model.S(601,65) curated (PR #222)
- 5-diphospho-1D-myo-inositol pentakisphosphate + 2 H+ + phosphate ⇌ 4,5-bis(diphospho)-1D-myo-inositol tetrakisphosphate + H2O in the cytoplasm. 5PP-IP5 pyrophosphorylation to 4,5-PP2-IP4 (EC 2.7.4.21, 2.7.4.24), encoded by VIP1. PMID 17412958.
- 5-diphospho-1D-myo-inositol pentakisphosphate + 2 H+ + phosphate ⇌ 5,6-bis(diphospho)-1D-myo-inositol tetrakisphosphate + H2O in the cytoplasm. 5PP-IP5 pyrophosphorylation to 5,6-PP2-IP4 (EC 2.7.4.21, 2.7.4.24), encoded by VIP1. PMID 17412958.
- 5,6-bis(diphospho)-1D-myo-inositol tetrakisphosphate + 3 H2O → 3 H+ + myo-inositol 1,3,4,5,6-pentakisphosphate + 3 phosphate in the cytoplasm. diphosphoinositol-1,3,4,6-tetrakisphosphate diphosphohydrolase (EC 3.6.1.52, 3.6.1.60), encoded by DDP1. PMID 10419486. model.S(601,314) curated (PR #222)
- 6-diphospho-1D-myo-inositol pentakisphosphate + H2O → H+ + myo-inositol hexakisphosphate + phosphate in the cytoplasm. 6PP-IP5 depyrophosphorylation to IP6 (EC 2.7.4.21, 2.7.4.24, 3.6.1.52, 3.6.1.60), encoded by VIP1 or DDP1. PMID 17412958. model.S(601,75) curated (PR #222) | rxnDirection curated (PR #227)
- D-glucose 6-phosphate → 1D-myo-inositol 1-phosphate in the cytoplasm. myo-inositol-1-phosphate synthase (EC 5.5.1.4), encoded by INO1.
- 1D-myo-inositol 1-phosphate + H2O → myo-inositol + phosphate in the cytoplasm. myo-inositol 1-phosphatase (EC 3.1.3.25), encoded by INM2 or INM1. PMID 10844654.
- CDP-diacylglycerol (1-16:0, 2-16:1) + myo-inositol → 2 H+ + CMP + 1-phosphatidyl-1D-myo-inositol (1-16:0, 2-16:1) in the endoplasmic reticulum membrane. PI synthase (1-16:0, 2-16:1), ER membrane (EC 2.7.8.11), encoded by PIS1. PMID 22345606. model.S(1281,1146) curated (PR #222)
- CDP-diacylglycerol (1-16:1, 2-16:1) + myo-inositol → 2 H+ + CMP + 1-phosphatidyl-1D-myo-inositol (1-16:1, 2-16:1) in the endoplasmic reticulum membrane. PI synthase (1-16:1, 2-16:1), ER membrane (EC 2.7.8.11), encoded by PIS1. PMID 22345606. model.S(1281,1147) curated (PR #222)
- CDP-diacylglycerol (1-18:0, 2-16:1) + myo-inositol → 2 H+ + CMP + 1-phosphatidyl-1D-myo-inositol (1-18:0, 2-16:1) in the endoplasmic reticulum membrane. PI synthase (1-18:0, 2-16:1), ER membrane (EC 2.7.8.11), encoded by PIS1. PMID 22345606. model.S(1281,1148) curated (PR #222)
- CDP-diacylglycerol (1-18:1, 2-16:1) + myo-inositol → 2 H+ + CMP + 1-phosphatidyl-1D-myo-inositol (1-18:1, 2-16:1) in the endoplasmic reticulum membrane. PI synthase (1-18:1, 2-16:1), ER membrane (EC 2.7.8.11), encoded by PIS1. PMID 22345606. model.S(1281,1149) curated (PR #222)
- CDP-diacylglycerol (1-16:0, 2-18:1) + myo-inositol → 2 H+ + CMP + 1-phosphatidyl-1D-myo-inositol (1-16:0, 2-18:1) in the endoplasmic reticulum membrane. PI synthase (1-16:0, 2-18:1), ER membrane (EC 2.7.8.11), encoded by PIS1. PMID 22345606. model.S(1281,1150) curated (PR #222)
- CDP-diacylglycerol (1-16:1, 2-18:1) + myo-inositol → 2 H+ + CMP + 1-phosphatidyl-1D-myo-inositol (1-16:1, 2-18:1) in the endoplasmic reticulum membrane. PI synthase (1-16:1, 2-18:1), ER membrane (EC 2.7.8.11), encoded by PIS1. PMID 22345606. model.S(1281,1151) curated (PR #222)
- CDP-diacylglycerol (1-18:0, 2-18:1) + myo-inositol → 2 H+ + CMP + 1-phosphatidyl-1D-myo-inositol (1-18:0, 2-18:1) in the endoplasmic reticulum membrane. PI synthase (1-18:0, 2-18:1), ER membrane (EC 2.7.8.11), encoded by PIS1. PMID 22345606. model.S(1281,1152) curated (PR #222)
- CDP-diacylglycerol (1-18:1, 2-18:1) + myo-inositol → 2 H+ + CMP + 1-phosphatidyl-1D-myo-inositol (1-18:1, 2-18:1) in the endoplasmic reticulum membrane. PI synthase (1-18:1, 2-18:1), ER membrane (EC 2.7.8.11), encoded by PIS1. PMID 22345606. model.S(1281,1153) curated (PR #222)
- ATP + H+ + 1-phosphatidyl-1D-myo-inositol (1-16:0, 2-16:1) → ADP + 1-phosphatidyl-1D-myo-inositol 4-phosphate (1-16:0, 2-16:1) in the nucleus. phosphatidylinositol 4-kinase (1-16:0, 2-16:1), nucleus (EC 2.7.1.67), encoded by PIK1. PMID 22345606. model.S(607,1528) curated (PR #222)
- ATP + H+ + 1-phosphatidyl-1D-myo-inositol 4-phosphate (1-16:0, 2-16:1) → ADP + 1-phosphatidyl-1D-myo-inositol 4,5-bisphosphate (1-16:0, 2-16:1) in the nucleus. PI 4-P 5-kinase (1-16:0, 2-16:1), nucleus (EC 2.7.1.68), encoded by MSS4. PMID 22345606. model.S(607,1544) curated (PR #222)
- ATP + H+ + 1-phosphatidyl-1D-myo-inositol (1-16:1, 2-16:1) → ADP + 1-phosphatidyl-1D-myo-inositol 4-phosphate (1-16:1, 2-16:1) in the nucleus. phosphatidylinositol 4-kinase (1-16:1, 2-16:1), nucleus (EC 2.7.1.67), encoded by PIK1. PMID 22345606. model.S(607,1529) curated (PR #222)
- ATP + H+ + 1-phosphatidyl-1D-myo-inositol 4-phosphate (1-16:1, 2-16:1) → ADP + 1-phosphatidyl-1D-myo-inositol 4,5-bisphosphate (1-16:1, 2-16:1) in the nucleus. PI 4-P 5-kinase (1-16:1, 2-16:1), nucleus (EC 2.7.1.68), encoded by MSS4. PMID 22345606. model.S(607,1545) curated (PR #222)
- ATP + H+ + 1-phosphatidyl-1D-myo-inositol (1-18:0, 2-16:1) → ADP + 1-phosphatidyl-1D-myo-inositol 4-phosphate (1-18:0, 2-16:1) in the nucleus. phosphatidylinositol 4-kinase (1-18:0, 2-16:1), nucleus (EC 2.7.1.67), encoded by PIK1. PMID 22345606. model.S(607,1530) curated (PR #222)
- ATP + H+ + 1-phosphatidyl-1D-myo-inositol 4-phosphate (1-18:0, 2-16:1) → ADP + 1-phosphatidyl-1D-myo-inositol 4,5-bisphosphate (1-18:0, 2-16:1) in the nucleus. PI 4-P 5-kinase (1-18:0, 2-16:1), nucleus (EC 2.7.1.68), encoded by MSS4. PMID 22345606. model.S(607,1546) curated (PR #222)
- ATP + H+ + 1-phosphatidyl-1D-myo-inositol (1-18:1, 2-16:1) → ADP + 1-phosphatidyl-1D-myo-inositol 4-phosphate (1-18:1, 2-16:1) in the nucleus. phosphatidylinositol 4-kinase (1-18:1, 2-16:1), nucleus (EC 2.7.1.67), encoded by PIK1. PMID 22345606. model.S(607,1531) curated (PR #222)
- ATP + H+ + 1-phosphatidyl-1D-myo-inositol 4-phosphate (1-18:1, 2-16:1) → ADP + 1-phosphatidyl-1D-myo-inositol 4,5-bisphosphate (1-18:1, 2-16:1) in the nucleus. PI 4-P 5-kinase (1-18:1, 2-16:1), nucleus (EC 2.7.1.68), encoded by MSS4. PMID 22345606. model.S(607,1547) curated (PR #222)
- ATP + H+ + 1-phosphatidyl-1D-myo-inositol (1-16:0, 2-18:1) → ADP + 1-phosphatidyl-1D-myo-inositol 4-phosphate (1-16:0, 2-18:1) in the nucleus. phosphatidylinositol 4-kinase (1-16:0, 2-18:1), nucleus (EC 2.7.1.67), encoded by PIK1. PMID 22345606. model.S(607,1532) curated (PR #222)
- ATP + H+ + 1-phosphatidyl-1D-myo-inositol 4-phosphate (1-16:0, 2-18:1) → ADP + 1-phosphatidyl-1D-myo-inositol 4,5-bisphosphate (1-16:0, 2-18:1) in the nucleus. PI 4-P 5-kinase (1-16:0, 2-18:1), nucleus (EC 2.7.1.68), encoded by MSS4. PMID 22345606. model.S(607,1548) curated (PR #222)
- ATP + H+ + 1-phosphatidyl-1D-myo-inositol (1-16:1, 2-18:1) → ADP + 1-phosphatidyl-1D-myo-inositol 4-phosphate (1-16:1, 2-18:1) in the nucleus. phosphatidylinositol 4-kinase (1-16:1, 2-18:1), nucleus (EC 2.7.1.67), encoded by PIK1. PMID 22345606. model.S(607,1533) curated (PR #222)
- ATP + H+ + 1-phosphatidyl-1D-myo-inositol 4-phosphate (1-16:1, 2-18:1) → ADP + 1-phosphatidyl-1D-myo-inositol 4,5-bisphosphate (1-16:1, 2-18:1) in the nucleus. PI 4-P 5-kinase (1-16:1, 2-18:1), nucleus (EC 2.7.1.68), encoded by MSS4. PMID 22345606. model.S(607,1549) curated (PR #222)
- ATP + H+ + 1-phosphatidyl-1D-myo-inositol (1-18:0, 2-18:1) → ADP + 1-phosphatidyl-1D-myo-inositol 4-phosphate (1-18:0, 2-18:1) in the nucleus. phosphatidylinositol 4-kinase (1-18:0, 2-18:1), nucleus (EC 2.7.1.67), encoded by PIK1. PMID 22345606. model.S(607,1534) curated (PR #222)
- ATP + H+ + 1-phosphatidyl-1D-myo-inositol 4-phosphate (1-18:0, 2-18:1) → ADP + 1-phosphatidyl-1D-myo-inositol 4,5-bisphosphate (1-18:0, 2-18:1) in the nucleus. PI 4-P 5-kinase (1-18:0, 2-18:1), nucleus (EC 2.7.1.68), encoded by MSS4. PMID 22345606. model.S(607,1550) curated (PR #222)
- ATP + H+ + 1-phosphatidyl-1D-myo-inositol (1-18:1, 2-18:1) → ADP + 1-phosphatidyl-1D-myo-inositol 4-phosphate (1-18:1, 2-18:1) in the nucleus. phosphatidylinositol 4-kinase (1-18:1, 2-18:1), nucleus (EC 2.7.1.67), encoded by PIK1. PMID 22345606. model.S(607,1535) curated (PR #222)
- ATP + H+ + 1-phosphatidyl-1D-myo-inositol 4-phosphate (1-18:1, 2-18:1) → ADP + 1-phosphatidyl-1D-myo-inositol 4,5-bisphosphate (1-18:1, 2-18:1) in the nucleus. PI 4-P 5-kinase (1-18:1, 2-18:1), nucleus (EC 2.7.1.68), encoded by MSS4. PMID 22345606. model.S(607,1551) curated (PR #222)
- H+ + ATP + 1-phosphatidyl-1D-myo-inositol 4-phosphate (1-16:0, 2-16:1) → ADP + 1-phosphatidyl-1D-myo-inositol 4,5-bisphosphate (1-16:0, 2-16:1) in the cell envelope. PI 4-P 5-kinase (1-16:0, 2-16:1), cell envelope (EC 2.7.1.68), encoded by MSS4. PMID 22345606. model.S(600,1552) curated (PR #222)
- H+ + ATP + 1-phosphatidyl-1D-myo-inositol 4-phosphate (1-16:1, 2-16:1) → ADP + 1-phosphatidyl-1D-myo-inositol 4,5-bisphosphate (1-16:1, 2-16:1) in the cell envelope. PI 4-P 5-kinase (1-16:1, 2-16:1), cell envelope (EC 2.7.1.68), encoded by MSS4. PMID 22345606. model.S(600,1553) curated (PR #222)
- H+ + ATP + 1-phosphatidyl-1D-myo-inositol 4-phosphate (1-18:0, 2-16:1) → ADP + 1-phosphatidyl-1D-myo-inositol 4,5-bisphosphate (1-18:0, 2-16:1) in the cell envelope. PI 4-P 5-kinase (1-18:0, 2-16:1), cell envelope (EC 2.7.1.68), encoded by MSS4. PMID 22345606. model.S(600,1554) curated (PR #222)
- H+ + ATP + 1-phosphatidyl-1D-myo-inositol 4-phosphate (1-18:1, 2-16:1) → ADP + 1-phosphatidyl-1D-myo-inositol 4,5-bisphosphate (1-18:1, 2-16:1) in the cell envelope. PI 4-P 5-kinase (1-18:1, 2-16:1), cell envelope (EC 2.7.1.68), encoded by MSS4. PMID 22345606. model.S(600,1555) curated (PR #222)
- H+ + ATP + 1-phosphatidyl-1D-myo-inositol 4-phosphate (1-16:0, 2-18:1) → ADP + 1-phosphatidyl-1D-myo-inositol 4,5-bisphosphate (1-16:0, 2-18:1) in the cell envelope. PI 4-P 5-kinase (1-16:0, 2-18:1), cell envelope (EC 2.7.1.68), encoded by MSS4. PMID 22345606. model.S(600,1556) curated (PR #222)
- H+ + ATP + 1-phosphatidyl-1D-myo-inositol 4-phosphate (1-16:1, 2-18:1) → ADP + 1-phosphatidyl-1D-myo-inositol 4,5-bisphosphate (1-16:1, 2-18:1) in the cell envelope. PI 4-P 5-kinase (1-16:1, 2-18:1), cell envelope (EC 2.7.1.68), encoded by MSS4. PMID 22345606. model.S(600,1557) curated (PR #222)
- H+ + ATP + 1-phosphatidyl-1D-myo-inositol 4-phosphate (1-18:0, 2-18:1) → ADP + 1-phosphatidyl-1D-myo-inositol 4,5-bisphosphate (1-18:0, 2-18:1) in the cell envelope. PI 4-P 5-kinase (1-18:0, 2-18:1), cell envelope (EC 2.7.1.68), encoded by MSS4. PMID 22345606. model.S(600,1558) curated (PR #222)
- H+ + ATP + 1-phosphatidyl-1D-myo-inositol 4-phosphate (1-18:1, 2-18:1) → ADP + 1-phosphatidyl-1D-myo-inositol 4,5-bisphosphate (1-18:1, 2-18:1) in the cell envelope. PI 4-P 5-kinase (1-18:1, 2-18:1), cell envelope (EC 2.7.1.68), encoded by MSS4. PMID 22345606. model.S(600,1559) curated (PR #222)
- H2O + 1-phosphatidyl-1D-myo-inositol 3-phosphate (1-16:0, 2-16:1) → 2 H+ + phosphate + 1-phosphatidyl-1D-myo-inositol (1-16:0, 2-16:1) in the endoplasmic reticulum membrane. PI 3-P phosphatase (1-16:0, 2-16:1), ER membrane (EC 3.1.3.-), encoded by SAC1. PMID 22345606. model.S(1281,1802) curated (PR #222)
- H2O + 1-phosphatidyl-1D-myo-inositol 3-phosphate (1-16:1, 2-16:1) → 2 H+ + phosphate + 1-phosphatidyl-1D-myo-inositol (1-16:1, 2-16:1) in the endoplasmic reticulum membrane. PI 3-P phosphatase (1-16:1, 2-16:1), ER membrane (EC 3.1.3.-), encoded by SAC1. PMID 22345606. model.S(1281,1803) curated (PR #222)
- H2O + 1-phosphatidyl-1D-myo-inositol 3-phosphate (1-18:0, 2-16:1) → 2 H+ + phosphate + 1-phosphatidyl-1D-myo-inositol (1-18:0, 2-16:1) in the endoplasmic reticulum membrane. PI 3-P phosphatase (1-18:0, 2-16:1), ER membrane (EC 3.1.3.-), encoded by SAC1. PMID 22345606. model.S(1281,1804) curated (PR #222)
- H2O + 1-phosphatidyl-1D-myo-inositol 3-phosphate (1-18:1, 2-16:1) → 2 H+ + phosphate + 1-phosphatidyl-1D-myo-inositol (1-18:1, 2-16:1) in the endoplasmic reticulum membrane. PI 3-P phosphatase (1-18:1, 2-16:1), ER membrane (EC 3.1.3.-), encoded by SAC1. PMID 22345606. model.S(1281,1805) curated (PR #222)
- H2O + 1-phosphatidyl-1D-myo-inositol 3-phosphate (1-16:0, 2-18:1) → 2 H+ + phosphate + 1-phosphatidyl-1D-myo-inositol (1-16:0, 2-18:1) in the endoplasmic reticulum membrane. PI 3-P phosphatase (1-16:0, 2-18:1), ER membrane (EC 3.1.3.-), encoded by SAC1. PMID 22345606. model.S(1281,1806) curated (PR #222)
- H2O + 1-phosphatidyl-1D-myo-inositol 3-phosphate (1-16:1, 2-18:1) → 2 H+ + phosphate + 1-phosphatidyl-1D-myo-inositol (1-16:1, 2-18:1) in the endoplasmic reticulum membrane. PI 3-P phosphatase (1-16:1, 2-18:1), ER membrane (EC 3.1.3.-), encoded by SAC1. PMID 22345606. model.S(1281,1807) curated (PR #222)
- H2O + 1-phosphatidyl-1D-myo-inositol 3-phosphate (1-18:0, 2-18:1) → 2 H+ + phosphate + 1-phosphatidyl-1D-myo-inositol (1-18:0, 2-18:1) in the endoplasmic reticulum membrane. PI 3-P phosphatase (1-18:0, 2-18:1), ER membrane (EC 3.1.3.-), encoded by SAC1. PMID 22345606. model.S(1281,1808) curated (PR #222)
- H2O + 1-phosphatidyl-1D-myo-inositol 3-phosphate (1-18:1, 2-18:1) → 2 H+ + phosphate + 1-phosphatidyl-1D-myo-inositol (1-18:1, 2-18:1) in the endoplasmic reticulum membrane. PI 3-P phosphatase (1-18:1, 2-18:1), ER membrane (EC 3.1.3.-), encoded by SAC1. PMID 22345606. model.S(1281,1809) curated (PR #222)
- H2O + 1-phosphatidyl-1D-myo-inositol 3-phosphate (1-16:0, 2-16:1) → phosphate + 2 H+ + 1-phosphatidyl-1D-myo-inositol (1-16:0, 2-16:1) in the Golgi membrane. PI 3-P phosphatase (1-16:0, 2-16:1), Golgi membrane (EC 3.1.3.-), encoded by SAC1. PMID 22345606. model.S(1640,1810) curated (PR #222)
- H2O + 1-phosphatidyl-1D-myo-inositol 3-phosphate (1-16:1, 2-16:1) → phosphate + 2 H+ + 1-phosphatidyl-1D-myo-inositol (1-16:1, 2-16:1) in the Golgi membrane. PI 3-P phosphatase (1-16:1, 2-16:1), Golgi membrane (EC 3.1.3.-), encoded by SAC1. PMID 22345606. model.S(1640,1811) curated (PR #222)
- H2O + 1-phosphatidyl-1D-myo-inositol 3-phosphate (1-18:0, 2-16:1) → phosphate + 2 H+ + 1-phosphatidyl-1D-myo-inositol (1-18:0, 2-16:1) in the Golgi membrane. PI 3-P phosphatase (1-18:0, 2-16:1), Golgi membrane (EC 3.1.3.-), encoded by SAC1. PMID 22345606. model.S(1640,1812) curated (PR #222)
- H2O + 1-phosphatidyl-1D-myo-inositol 3-phosphate (1-18:1, 2-16:1) → phosphate + 2 H+ + 1-phosphatidyl-1D-myo-inositol (1-18:1, 2-16:1) in the Golgi membrane. PI 3-P phosphatase (1-18:1, 2-16:1), Golgi membrane (EC 3.1.3.-), encoded by SAC1. PMID 22345606. model.S(1640,1813) curated (PR #222)
- H2O + 1-phosphatidyl-1D-myo-inositol 3-phosphate (1-16:0, 2-18:1) → phosphate + 2 H+ + 1-phosphatidyl-1D-myo-inositol (1-16:0, 2-18:1) in the Golgi membrane. PI 3-P phosphatase (1-16:0, 2-18:1), Golgi membrane (EC 3.1.3.-), encoded by SAC1. PMID 22345606. model.S(1640,1814) curated (PR #222)
- H2O + 1-phosphatidyl-1D-myo-inositol 3-phosphate (1-16:1, 2-18:1) → phosphate + 2 H+ + 1-phosphatidyl-1D-myo-inositol (1-16:1, 2-18:1) in the Golgi membrane. PI 3-P phosphatase (1-16:1, 2-18:1), Golgi membrane (EC 3.1.3.-), encoded by SAC1. PMID 22345606. model.S(1640,1815) curated (PR #222)
- H2O + 1-phosphatidyl-1D-myo-inositol 3-phosphate (1-18:0, 2-18:1) → phosphate + 2 H+ + 1-phosphatidyl-1D-myo-inositol (1-18:0, 2-18:1) in the Golgi membrane. PI 3-P phosphatase (1-18:0, 2-18:1), Golgi membrane (EC 3.1.3.-), encoded by SAC1. PMID 22345606. model.S(1640,1816) curated (PR #222)
- H2O + 1-phosphatidyl-1D-myo-inositol 3-phosphate (1-18:1, 2-18:1) → phosphate + 2 H+ + 1-phosphatidyl-1D-myo-inositol (1-18:1, 2-18:1) in the Golgi membrane. PI 3-P phosphatase (1-18:1, 2-18:1), Golgi membrane (EC 3.1.3.-), encoded by SAC1. PMID 22345606. model.S(1640,1817) curated (PR #222)
- H2O + 1-phosphatidyl-1D-myo-inositol 4-phosphate (1-16:0, 2-16:1) → phosphate + 2 H+ + 1-phosphatidyl-1D-myo-inositol (1-16:0, 2-16:1) in the Golgi membrane. PI 4-P phosphatase (1-16:0, 2-16:1), Golgi membrane (EC 3.1.3.-), encoded by SAC1. PMID 22345606. model.S(1640,1842) curated (PR #222)
- H2O + 1-phosphatidyl-1D-myo-inositol 4-phosphate (1-16:1, 2-16:1) → phosphate + 2 H+ + 1-phosphatidyl-1D-myo-inositol (1-16:1, 2-16:1) in the Golgi membrane. PI 4-P phosphatase (1-16:1, 2-16:1), Golgi membrane (EC 3.1.3.-), encoded by SAC1. PMID 22345606. model.S(1640,1843) curated (PR #222)
- H2O + 1-phosphatidyl-1D-myo-inositol 4-phosphate (1-18:0, 2-16:1) → phosphate + 2 H+ + 1-phosphatidyl-1D-myo-inositol (1-18:0, 2-16:1) in the Golgi membrane. PI 4-P phosphatase (1-18:0, 2-16:1), Golgi membrane (EC 3.1.3.-), encoded by SAC1. PMID 22345606. model.S(1640,1844) curated (PR #222)
- H2O + 1-phosphatidyl-1D-myo-inositol 4-phosphate (1-18:1, 2-16:1) → phosphate + 2 H+ + 1-phosphatidyl-1D-myo-inositol (1-18:1, 2-16:1) in the Golgi membrane. PI 4-P phosphatase (1-18:1, 2-16:1), Golgi membrane (EC 3.1.3.-), encoded by SAC1. PMID 22345606. model.S(1640,1845) curated (PR #222)
- H2O + 1-phosphatidyl-1D-myo-inositol 4-phosphate (1-16:0, 2-18:1) → phosphate + 2 H+ + 1-phosphatidyl-1D-myo-inositol (1-16:0, 2-18:1) in the Golgi membrane. PI 4-P phosphatase (1-16:0, 2-18:1), Golgi membrane (EC 3.1.3.-), encoded by SAC1. PMID 22345606. model.S(1640,1846) curated (PR #222)
- H2O + 1-phosphatidyl-1D-myo-inositol 4-phosphate (1-16:1, 2-18:1) → phosphate + 2 H+ + 1-phosphatidyl-1D-myo-inositol (1-16:1, 2-18:1) in the Golgi membrane. PI 4-P phosphatase (1-16:1, 2-18:1), Golgi membrane (EC 3.1.3.-), encoded by SAC1. PMID 22345606. model.S(1640,1847) curated (PR #222)
- H2O + 1-phosphatidyl-1D-myo-inositol 4-phosphate (1-18:0, 2-18:1) → phosphate + 2 H+ + 1-phosphatidyl-1D-myo-inositol (1-18:0, 2-18:1) in the Golgi membrane. PI 4-P phosphatase (1-18:0, 2-18:1), Golgi membrane (EC 3.1.3.-), encoded by SAC1. PMID 22345606. model.S(1640,1848) curated (PR #222)
- H2O + 1-phosphatidyl-1D-myo-inositol 4-phosphate (1-18:1, 2-18:1) → phosphate + 2 H+ + 1-phosphatidyl-1D-myo-inositol (1-18:1, 2-18:1) in the Golgi membrane. PI 4-P phosphatase (1-18:1, 2-18:1), Golgi membrane (EC 3.1.3.-), encoded by SAC1. PMID 22345606. model.S(1640,1849) curated (PR #222)
- H2O + 1-phosphatidyl-1D-myo-inositol 4,5-bisphosphate (1-16:0, 2-16:1) → 2 H+ + phosphate + 1-phosphatidyl-1D-myo-inositol 4-phosphate (1-16:0, 2-16:1) in the endoplasmic reticulum membrane. PI 4,5-P2 phosphatase (1-16:0, 2-16:1), ER membrane (EC 3.1.3.36), encoded by INP54. PMID 22345606. model.S(1281,1882) curated (PR #222)
- H2O + 1-phosphatidyl-1D-myo-inositol 4-phosphate (1-16:0, 2-16:1) → 2 H+ + phosphate + 1-phosphatidyl-1D-myo-inositol (1-16:0, 2-16:1) in the endoplasmic reticulum membrane. PI 4-P phosphatase (1-16:0, 2-16:1), ER membrane (EC 3.1.3.-), encoded by SAC1. PMID 22345606. model.S(1281,1834) curated (PR #222)
- H2O + 1-phosphatidyl-1D-myo-inositol 4,5-bisphosphate (1-16:1, 2-16:1) → 2 H+ + phosphate + 1-phosphatidyl-1D-myo-inositol 4-phosphate (1-16:1, 2-16:1) in the endoplasmic reticulum membrane. PI 4,5-P2 phosphatase (1-16:1, 2-16:1), ER membrane (EC 3.1.3.36), encoded by INP54. PMID 22345606. model.S(1281,1883) curated (PR #222)
- H2O + 1-phosphatidyl-1D-myo-inositol 4-phosphate (1-16:1, 2-16:1) → 2 H+ + phosphate + 1-phosphatidyl-1D-myo-inositol (1-16:1, 2-16:1) in the endoplasmic reticulum membrane. PI 4-P phosphatase (1-16:1, 2-16:1), ER membrane (EC 3.1.3.-), encoded by SAC1. PMID 22345606. model.S(1281,1835) curated (PR #222)
- H2O + 1-phosphatidyl-1D-myo-inositol 4,5-bisphosphate (1-18:0, 2-16:1) → 2 H+ + phosphate + 1-phosphatidyl-1D-myo-inositol 4-phosphate (1-18:0, 2-16:1) in the endoplasmic reticulum membrane. PI 4,5-P2 phosphatase (1-18:0, 2-16:1), ER membrane (EC 3.1.3.36), encoded by INP54. PMID 22345606. model.S(1281,1884) curated (PR #222)
- H2O + 1-phosphatidyl-1D-myo-inositol 4-phosphate (1-18:0, 2-16:1) → 2 H+ + phosphate + 1-phosphatidyl-1D-myo-inositol (1-18:0, 2-16:1) in the endoplasmic reticulum membrane. PI 4-P phosphatase (1-18:0, 2-16:1), ER membrane (EC 3.1.3.-), encoded by SAC1. PMID 22345606. model.S(1281,1836) curated (PR #222)
- H2O + 1-phosphatidyl-1D-myo-inositol 4,5-bisphosphate (1-18:1, 2-16:1) → 2 H+ + phosphate + 1-phosphatidyl-1D-myo-inositol 4-phosphate (1-18:1, 2-16:1) in the endoplasmic reticulum membrane. PI 4,5-P2 phosphatase (1-18:1, 2-16:1), ER membrane (EC 3.1.3.36), encoded by INP54. PMID 22345606. model.S(1281,1885) curated (PR #222)
- H2O + 1-phosphatidyl-1D-myo-inositol 4-phosphate (1-18:1, 2-16:1) → 2 H+ + phosphate + 1-phosphatidyl-1D-myo-inositol (1-18:1, 2-16:1) in the endoplasmic reticulum membrane. PI 4-P phosphatase (1-18:1, 2-16:1), ER membrane (EC 3.1.3.-), encoded by SAC1. PMID 22345606. model.S(1281,1837) curated (PR #222)
- H2O + 1-phosphatidyl-1D-myo-inositol 4,5-bisphosphate (1-16:0, 2-18:1) → 2 H+ + phosphate + 1-phosphatidyl-1D-myo-inositol 4-phosphate (1-16:0, 2-18:1) in the endoplasmic reticulum membrane. PI 4,5-P2 phosphatase (1-16:0, 2-18:1), ER membrane (EC 3.1.3.36), encoded by INP54. PMID 22345606. model.S(1281,1886) curated (PR #222)
- H2O + 1-phosphatidyl-1D-myo-inositol 4-phosphate (1-16:0, 2-18:1) → 2 H+ + phosphate + 1-phosphatidyl-1D-myo-inositol (1-16:0, 2-18:1) in the endoplasmic reticulum membrane. PI 4-P phosphatase (1-16:0, 2-18:1), ER membrane (EC 3.1.3.-), encoded by SAC1. PMID 22345606. model.S(1281,1838) curated (PR #222)
- H2O + 1-phosphatidyl-1D-myo-inositol 4,5-bisphosphate (1-16:1, 2-18:1) → 2 H+ + phosphate + 1-phosphatidyl-1D-myo-inositol 4-phosphate (1-16:1, 2-18:1) in the endoplasmic reticulum membrane. PI 4,5-P2 phosphatase (1-16:1, 2-18:1), ER membrane (EC 3.1.3.36), encoded by INP54. PMID 22345606. model.S(1281,1887) curated (PR #222)
- H2O + 1-phosphatidyl-1D-myo-inositol 4-phosphate (1-16:1, 2-18:1) → 2 H+ + phosphate + 1-phosphatidyl-1D-myo-inositol (1-16:1, 2-18:1) in the endoplasmic reticulum membrane. PI 4-P phosphatase (1-16:1, 2-18:1), ER membrane (EC 3.1.3.-), encoded by SAC1. PMID 22345606. model.S(1281,1839) curated (PR #222)
- H2O + 1-phosphatidyl-1D-myo-inositol 4,5-bisphosphate (1-18:0, 2-18:1) → 2 H+ + phosphate + 1-phosphatidyl-1D-myo-inositol 4-phosphate (1-18:0, 2-18:1) in the endoplasmic reticulum membrane. PI 4,5-P2 phosphatase (1-18:0, 2-18:1), ER membrane (EC 3.1.3.36), encoded by INP54. PMID 22345606. model.S(1281,1888) curated (PR #222)
- H2O + 1-phosphatidyl-1D-myo-inositol 4-phosphate (1-18:0, 2-18:1) → 2 H+ + phosphate + 1-phosphatidyl-1D-myo-inositol (1-18:0, 2-18:1) in the endoplasmic reticulum membrane. PI 4-P phosphatase (1-18:0, 2-18:1), ER membrane (EC 3.1.3.-), encoded by SAC1. PMID 22345606. model.S(1281,1840) curated (PR #222)
- H2O + 1-phosphatidyl-1D-myo-inositol 4,5-bisphosphate (1-18:1, 2-18:1) → 2 H+ + phosphate + 1-phosphatidyl-1D-myo-inositol 4-phosphate (1-18:1, 2-18:1) in the endoplasmic reticulum membrane. PI 4,5-P2 phosphatase (1-18:1, 2-18:1), ER membrane (EC 3.1.3.36), encoded by INP54. PMID 22345606. model.S(1281,1889) curated (PR #222)
- H2O + 1-phosphatidyl-1D-myo-inositol 4-phosphate (1-18:1, 2-18:1) → 2 H+ + phosphate + 1-phosphatidyl-1D-myo-inositol (1-18:1, 2-18:1) in the endoplasmic reticulum membrane. PI 4-P phosphatase (1-18:1, 2-18:1), ER membrane (EC 3.1.3.-), encoded by SAC1. PMID 22345606. model.S(1281,1841) curated (PR #222)

Subsystem: Inositol phosphate metabolism